One subsystem of TBepi4208Balanced (celawson87/reverseEcology), a genome-scale metabolic model of an organism or community that the file does not name: 3 reactions and 1 gene.

- Peptidoglycan polymer (n-1 subunits) + Prenol-45n teichoic acid-glucose substituted ⇌ glycerol teichoic acid (n=45), linked, glucose substituted + Undecaprenylphosphate in the cytoplasm. Teichoic acid (glucose substituted) export (EC 3.6.3.40), encoded by kb|g.236069.CDS.351 and unknown gene.
- Peptidoglycan polymer (n-1 subunits) + Prenol-45n teichoic acid ⇌ Undecaprenylphosphate + glycerol teichoic acid (n=45), linked, unsubstituted in the cytoplasm. Teichoic acid (unsubstituted) export (EC 3.6.3.40), encoded by kb|g.236069.CDS.351 and unknown gene.
- Peptidoglycan polymer (n-1 subunits) + Prenol-45n teichoic acid-alanine substituted ⇌ Undecaprenylphosphate + glycerol teichoic acid (n=45), linked, D-ala substituted in the cytoplasm. Teichoic acid (D-alanine substituted) export (EC 3.6.3.40), encoded by kb|g.236069.CDS.351 and unknown gene.

Subsystem: Teichoic and lipoteichoic acids biosynthesis|Rhamnose containing glycans